One subsystem of AUG25_reduced_model_CF_ZeLa_P6_Bio17 (LewisLabUCSD/iCHO3K), a genome-scale metabolic model of an organism or community that the file does not name: 16 reactions and 21 genes.

- h2o + NADP+ + methylglyoxal -> 2 H+ + NADPH + pyruvate in the cytosol. Aldose reductase (EC 1.2.1.19, 1.2.1.23, 1.2.1.49), encoded by Akr1b1.
- pyruvate + l-serine -> l-alanine + hydroxypyruvate in the cytosol. L-Serine:pyruvate aminotransferase Glycine, serine and threonine metabolism EC:2.6.1.51, encoded by Agxt.
- h2o + NAD+ + betaine aldehyde <-> 2 H+ + NADH + glycine betaine in the cytosol. p-cumic alcohol:NAD+ oxidoreductase Glycine, serine and threonine metabolism EC:1.2.1.8, encoded by Aldh7a1 or Aldh9a1.
- h2o + NADP+ + betaine aldehyde <-> 2 H+ + NADPH + glycine betaine in the cytosol. p-Cumic alcohol:NADP+ oxidoreductase Glycine, serine and threonine metabolism EC:1.2.1.8, encoded by Aldh7a1.
- 5,6,7,8-tetrahydrofolate + l-serine <-> glycine + h2o + 5,10-methylenetetrahydrofolate in the mitochondrion. glycine hydroxymethyltransferase, reversible, mitochondrial (EC 2.1.2.1), encoded by Shmt2 or Shmt1.
- glycine + H+ + succinyl-coa -> CoA + co2 + 5-amino-4-oxopentanoate in the mitochondrion. 5-aminolevulinate synthase (EC 2.3.1.37), encoded by Alas2 or Alas1.
- glycine + H+ + lipoylprotein s2x <-> co2 + s aminomethyldihydrolipoylprotein ch6ns2x in the mitochondrion. glycine-cleavage complex (lipoylprotein), mitochondrial (EC 1.4.4.2), encoded by Gldc and (Gcsh or LOC100756550).
- 5,6,7,8-tetrahydrofolate + s aminomethyldihydrolipoylprotein ch6ns2x -> ammonium + 5,10-methylenetetrahydrofolate + dihydrolipolprotein h2s2x in the mitochondrion. glycine-cleavage complex (lipoylprotein) irreversible, mitochondrial (EC 2.1.2.10), encoded by Amt and (Gcsh or LOC100756550).
- NAD+ + dihydrolipolprotein h2s2x <-> H+ + NADH + lipoylprotein s2x in the mitochondrion. glycine-cleavage complex (lipoylprotein), mitochondrial (EC 1.8.1.4), encoded by Dld or LOC100774281.
- o2 + glycolate c2h3o3 -> hydrogen peroxide + glyoxylate in the cytosol. Glycolate:Oxygen 2-Oxidoreductase, encoded by Hao1 or Hao2.
- NAD+ + 3-phospho-d-glycerate -> H+ + NADH + 3-phosphohydroxypyruvate in the cytosol. phosphoglycerate dehydrogenase (EC 1.1.1.95), encoded by Phgdh.
- l-glutamate(1-) + 3-phosphohydroxypyruvate -> 2-oxoglutarate + o-phospho-l-serine in the cytosol. phosphoserine transaminase (EC 2.6.1.52), encoded by Psat1.
- h2o + o-phospho-l-serine -> phosphate + l-serine in the cytosol. phosphoserine phosphatase (L-serine) (EC 3.1.3.3), encoded by Psph.
- l-serine + 5,6,7,8-tetrahydrofolate <-> h2o + glycine + 5,10-methylenetetrahydrofolate in the cytosol. glycine hydroxymethyltransferase, reversible (EC 2.1.2.1), encoded by Shmt1.
- l-threonine -> ammonium + 2-oxobutanoate in the cytosol. L-threonine deaminase (EC 4.3.1.19), encoded by Sds or Sdsl.
- NAD+ + dihydrolipoamide c8h17nos2 <-> H+ + NADH + lipoamide c8h15nos2 in the mitochondrion. dihydrolipoamide dehydrogenase (EC 1.8.1, 1.8.1.4), encoded by Dld and (Gcsh or LOC100756550).

Genes: Alas2, Alas1, Akr1b1, Aldh7a1, Aldh9a1, Gldc, Gcsh, LOC100756550, Amt, Dld, LOC100774281, Shmt1, Shmt2, Hao1, Hao2, Phgdh, Psat1, Psph, Agxt, Sds, Sdsl

Subsystem: GLYCINE, SERINE, ALANINE AND THREONINE METABOLISM